Purine metabolism in Homo sapiens (part 3 of 3)
Subsystem of ecModel_batch (SysBioChalmers/EnzymeConstrained_humanModels), a genome-scale metabolic model of Homo sapiens. It holds 601 reactions and 136 genes.

reaction | equation | compartment | EC | gene rule | PMID
HMR_4480No3: (No3) | 3.5476e-07 prot_Q9Y3D8 [extracellular] + pmet_HMR_4480 [cytosol] -> ATP [cytosol] + dAMP [cytosol] | several | - | AK6 | -
HMR_4480No4: (No4) | pmet_HMR_4480 [cytosol] + 12.8601 prot_O15254 [extracellular] -> ATP [cytosol] + dAMP [cytosol] | several | - | ACOX3 | -
HMR_4480No5: (No5) | 3.5476e-07 prot_P00568 [extracellular] + pmet_HMR_4480 [cytosol] -> ATP [cytosol] + dAMP [cytosol] | several | - | AK1 | -
HMR_4480No6: (No6) | 1.4468e-05 prot_P11310 [extracellular] + pmet_HMR_4480 [cytosol] -> ATP [cytosol] + dAMP [cytosol] | several | - | ACADM | -
HMR_4480No7: (No7) | 3.5476e-07 prot_Q96M32 [extracellular] + pmet_HMR_4480 [cytosol] -> ATP [cytosol] + dAMP [cytosol] | several | - | AK7 | -
HMR_4480No8: (No8) | 2.3742e-06 prot_Q9UIJ7 [extracellular] + pmet_HMR_4480 [cytosol] -> ATP [cytosol] + dAMP [cytosol] | several | - | AK3 | -
HMR_4480No9: (No9) | 2.8637e-08 prot_Q9UKU7 [extracellular] + pmet_HMR_4480 [cytosol] -> ATP [cytosol] + dAMP [cytosol] | several | - | ACAD8 | -
HMR_4480No10: (No10) | 3.5476e-07 prot_Q9Y6K8 [extracellular] + pmet_HMR_4480 [cytosol] -> ATP [cytosol] + dAMP [cytosol] | several | - | AK5 | -
HMR_4480No11: (No11) | 5.5556e-07 prot_Q5TCS8 [extracellular] + pmet_HMR_4480 [cytosol] -> ATP [cytosol] + dAMP [cytosol] | several | - | AK9 | -
HMR_4480No12: (No12) | 1.9841e-07 prot_P27144 [extracellular] + pmet_HMR_4480 [cytosol] -> ATP [cytosol] + dAMP [cytosol] | several | - | AK4 | -
HMR_4480No13: (No13) | 3.5476e-07 prot_Q96MA6 [extracellular] + pmet_HMR_4480 [cytosol] -> ATP [cytosol] + dAMP [cytosol] | several | - | AK8 | -
HMR_4480No14: (No14) | 2.8637e-08 prot_Q9H845 [extracellular] + pmet_HMR_4480 [cytosol] -> ATP [cytosol] + dAMP [cytosol] | several | - | ACAD9 | -
HMR_4489No2: (No2) | 2.7503e-06 prot_P19367 [extracellular] + pmet_HMR_4489 [cytosol] -> dADP [cytosol] + fructose-6-phosphate [cytosol] + H+ [cytosol] | several | - | HK1 | -
HMR_4489No3: (No3) | 2.7503e-06 prot_P52789 [extracellular] + pmet_HMR_4489 [cytosol] -> dADP [cytosol] + fructose-6-phosphate [cytosol] + H+ [cytosol] | several | - | HK2 | -
HMR_4489No4: (No4) | 2.7503e-06 prot_P52790 [extracellular] + pmet_HMR_4489 [cytosol] -> dADP [cytosol] + fructose-6-phosphate [cytosol] + H+ [cytosol] | several | - | HK3 | -
HMR_4421No2: (No2) | 2.3501e-07 prot_P30613 [extracellular] + pmet_HMR_4421 [cytosol] -> dATP [cytosol] + pyruvate [cytosol] | several | - | PKLR | -
HMR_4487No2: (No2) | 2.7503e-06 prot_P19367 [extracellular] + pmet_HMR_4487 [cytosol] -> dADP [cytosol] + glucose-6-phosphate [cytosol] + H+ [cytosol] | several | - | HK1 | -
HMR_4487No3: (No3) | 2.7503e-06 prot_P52789 [extracellular] + pmet_HMR_4487 [cytosol] -> dADP [cytosol] + glucose-6-phosphate [cytosol] + H+ [cytosol] | several | - | HK2 | -
HMR_4487No4: (No4) | 2.7503e-06 prot_P52790 [extracellular] + pmet_HMR_4487 [cytosol] -> dADP [cytosol] + glucose-6-phosphate [cytosol] + H+ [cytosol] | several | - | HK3 | -
HMR_4611No2: (No2) | pmet_HMR_4611 [cytosol] + 0.00095785 prot_P10599 [extracellular] -> dATP [cytosol] + H2O [cytosol] + oxidized thioredoxin [cytosol] | several | - | TXN | -
HMR_4611No3: (No3) | pmet_HMR_4611 [cytosol] + 0.00095785 prot_P23921 [extracellular] -> dATP [cytosol] + H2O [cytosol] + oxidized thioredoxin [cytosol] | several | - | RRM1 | -
HMR_4611No4: (No4) | pmet_HMR_4611 [cytosol] + 0.00095785 prot_P31350 [extracellular] -> dATP [cytosol] + H2O [cytosol] + oxidized thioredoxin [cytosol] | several | - | RRM2 | -
arm_HMR_4612: (arm) | ADP + thioredoxin -> pmet_HMR_4612 | cytosol | - | RRM2B or TXN or RRM1 or RRM2 | -
HMR_4612No1: (No1) | 0.00095785 prot_Q7LG56 [extracellular] + pmet_HMR_4612 [cytosol] -> dADP [cytosol] + H2O [cytosol] + oxidized thioredoxin [cytosol] | several | - | RRM2B | -
HMR_4612No2: (No2) | 0.00095785 prot_P10599 [extracellular] + pmet_HMR_4612 [cytosol] -> dADP [cytosol] + H2O [cytosol] + oxidized thioredoxin [cytosol] | several | - | TXN | -
HMR_4612No3: (No3) | 0.00095785 prot_P23921 [extracellular] + pmet_HMR_4612 [cytosol] -> dADP [cytosol] + H2O [cytosol] + oxidized thioredoxin [cytosol] | several | - | RRM1 | -
HMR_4612No4: (No4) | 0.00095785 prot_P31350 [extracellular] + pmet_HMR_4612 [cytosol] -> dADP [cytosol] + H2O [cytosol] + oxidized thioredoxin [cytosol] | several | - | RRM2 | -
arm_HMR_4614: (arm) | GTP + thioredoxin -> pmet_HMR_4614 | cytosol | - | RRM2B or TXN or RRM1 or RRM2 | -
HMR_4614No1: (No1) | 0.00095785 prot_Q7LG56 [extracellular] + pmet_HMR_4614 [cytosol] -> dGTP [cytosol] + H2O [cytosol] + oxidized thioredoxin [cytosol] | several | - | RRM2B | -
HMR_4614No2: (No2) | 0.00095785 prot_P10599 [extracellular] + pmet_HMR_4614 [cytosol] -> dGTP [cytosol] + H2O [cytosol] + oxidized thioredoxin [cytosol] | several | - | TXN | -
HMR_4614No3: (No3) | 0.00095785 prot_P23921 [extracellular] + pmet_HMR_4614 [cytosol] -> dGTP [cytosol] + H2O [cytosol] + oxidized thioredoxin [cytosol] | several | - | RRM1 | -
HMR_4614No4: (No4) | 0.00095785 prot_P31350 [extracellular] + pmet_HMR_4614 [cytosol] -> dGTP [cytosol] + H2O [cytosol] + oxidized thioredoxin [cytosol] | several | - | RRM2 | -
arm_HMR_4615: (arm) | GDP + thioredoxin -> pmet_HMR_4615 | cytosol | - | RRM2B or TXN or RRM1 or RRM2 | -
HMR_4615No1: (No1) | 0.00095785 prot_Q7LG56 [extracellular] + pmet_HMR_4615 [cytosol] -> dGDP [cytosol] + H2O [cytosol] + oxidized thioredoxin [cytosol] | several | - | RRM2B | -
HMR_4615No2: (No2) | 0.00095785 prot_P10599 [extracellular] + pmet_HMR_4615 [cytosol] -> dGDP [cytosol] + H2O [cytosol] + oxidized thioredoxin [cytosol] | several | - | TXN | -
HMR_4615No3: (No3) | 0.00095785 prot_P23921 [extracellular] + pmet_HMR_4615 [cytosol] -> dGDP [cytosol] + H2O [cytosol] + oxidized thioredoxin [cytosol] | several | - | RRM1 | -
HMR_4615No4: (No4) | 0.00095785 prot_P31350 [extracellular] + pmet_HMR_4615 [cytosol] -> dGDP [cytosol] + H2O [cytosol] + oxidized thioredoxin [cytosol] | several | - | RRM2 | -
arm_HMR_4617: (arm) | CTP + thioredoxin -> pmet_HMR_4617 | cytosol | - | RRM2B or TXN or RRM1 or RRM2 | -
HMR_4617No1: (No1) | 0.00095785 prot_Q7LG56 [extracellular] + pmet_HMR_4617 [cytosol] -> dCTP [cytosol] + H2O [cytosol] + oxidized thioredoxin [cytosol] | several | - | RRM2B | -
HMR_4617No2: (No2) | 0.00095785 prot_P10599 [extracellular] + pmet_HMR_4617 [cytosol] -> dCTP [cytosol] + H2O [cytosol] + oxidized thioredoxin [cytosol] | several | - | TXN | -
HMR_4617No3: (No3) | 0.00095785 prot_P23921 [extracellular] + pmet_HMR_4617 [cytosol] -> dCTP [cytosol] + H2O [cytosol] + oxidized thioredoxin [cytosol] | several | - | RRM1 | -
HMR_4617No4: (No4) | 0.00095785 prot_P31350 [extracellular] + pmet_HMR_4617 [cytosol] -> dCTP [cytosol] + H2O [cytosol] + oxidized thioredoxin [cytosol] | several | - | RRM2 | -
arm_HMR_4618: (arm) | thioredoxin + UTP -> pmet_HMR_4618 | cytosol | - | RRM2B or TXN or RRM1 or RRM2 | -
HMR_4618No1: (No1) | 0.00095785 prot_Q7LG56 [extracellular] + pmet_HMR_4618 [cytosol] -> dUTP [cytosol] + H2O [cytosol] + oxidized thioredoxin [cytosol] | several | - | RRM2B | -
HMR_4618No2: (No2) | 0.00095785 prot_P10599 [extracellular] + pmet_HMR_4618 [cytosol] -> dUTP [cytosol] + H2O [cytosol] + oxidized thioredoxin [cytosol] | several | - | TXN | -
HMR_4618No3: (No3) | 0.00095785 prot_P23921 [extracellular] + pmet_HMR_4618 [cytosol] -> dUTP [cytosol] + H2O [cytosol] + oxidized thioredoxin [cytosol] | several | - | RRM1 | -
HMR_4618No4: (No4) | 0.00095785 prot_P31350 [extracellular] + pmet_HMR_4618 [cytosol] -> dUTP [cytosol] + H2O [cytosol] + oxidized thioredoxin [cytosol] | several | - | RRM2 | -
arm_HMR_4619: (arm) | CDP + thioredoxin -> pmet_HMR_4619 | cytosol | - | RRM2B or TXN or RRM1 or RRM2 | -
HMR_4619No1: (No1) | 0.00095785 prot_Q7LG56 [extracellular] + pmet_HMR_4619 [cytosol] -> dCDP [cytosol] + H2O [cytosol] + oxidized thioredoxin [cytosol] | several | - | RRM2B | -
HMR_4619No2: (No2) | 0.00095785 prot_P10599 [extracellular] + pmet_HMR_4619 [cytosol] -> dCDP [cytosol] + H2O [cytosol] + oxidized thioredoxin [cytosol] | several | - | TXN | -
HMR_4619No3: (No3) | 0.00095785 prot_P23921 [extracellular] + pmet_HMR_4619 [cytosol] -> dCDP [cytosol] + H2O [cytosol] + oxidized thioredoxin [cytosol] | several | - | RRM1 | -
HMR_4619No4: (No4) | 0.00095785 prot_P31350 [extracellular] + pmet_HMR_4619 [cytosol] -> dCDP [cytosol] + H2O [cytosol] + oxidized thioredoxin [cytosol] | several | - | RRM2 | -
arm_HMR_4621: (arm) | thioredoxin + UDP -> pmet_HMR_4621 | cytosol | - | RRM2B or TXN or RRM1 or RRM2 | -
HMR_4621No1: (No1) | 0.00095785 prot_Q7LG56 [extracellular] + pmet_HMR_4621 [cytosol] -> dUDP [cytosol] + H2O [cytosol] + oxidized thioredoxin [cytosol] | several | - | RRM2B | -
HMR_4621No2: (No2) | 0.00095785 prot_P10599 [extracellular] + pmet_HMR_4621 [cytosol] -> dUDP [cytosol] + H2O [cytosol] + oxidized thioredoxin [cytosol] | several | - | TXN | -
HMR_4621No3: (No3) | 0.00095785 prot_P23921 [extracellular] + pmet_HMR_4621 [cytosol] -> dUDP [cytosol] + H2O [cytosol] + oxidized thioredoxin [cytosol] | several | - | RRM1 | -
HMR_4621No4: (No4) | 0.00095785 prot_P31350 [extracellular] + pmet_HMR_4621 [cytosol] -> dUDP [cytosol] + H2O [cytosol] + oxidized thioredoxin [cytosol] | several | - | RRM2 | -
HMR_4808No1: (No1) | ATP [cytosol] + glutamine [cytosol] + H2O [cytosol] + N-formyl-GAR [cytosol] + 0.0055556 prot_O15067 [extracellular] -> 5-phosphoribosylformylglycinamidine [cytosol] + ADP [cytosol] + glutamate [cytosol] + H+ [cytosol] + Pi [cytosol] | several | - | PFAS | -
HMR_4802No1: (No1) | 5-phosphoribosylformylglycinamidine [cytosol] + ATP [cytosol] + 3.7037e-05 prot_P22102 [extracellular] -> ADP [cytosol] + AIR [cytosol] + 2 H+ [cytosol] + Pi [cytosol] | several | - | GART | -
HMR_4804_REVNo1: (reversible) (No1) | AIR [cytosol] + CO2 [cytosol] + 3.6075e-06 prot_P22234 [extracellular] -> 5-phosphoribosyl-4-carboxy-5-aminoimidazole [cytosol] + H+ [cytosol] | several | - | PAICS | -
HMR_4804No1: (No1) | 5-phosphoribosyl-4-carboxy-5-aminoimidazole [cytosol] + H+ [cytosol] + 6.9444e-06 prot_P22234 [extracellular] -> AIR [cytosol] + CO2 [cytosol] | several | - | PAICS | -
HMR_4810No1: (No1) | 5-phosphoribosyl-4-carboxy-5-aminoimidazole [cytosol] + aspartate [cytosol] + ATP [cytosol] + 6.9444e-06 prot_P22234 [extracellular] -> ADP [cytosol] + H+ [cytosol] + Pi [cytosol] + SAICAR [cytosol] | several | - | PAICS | -
arm_HMR_5301: (arm) | GTP + uridine -> pmet_HMR_5301 | cytosol | - | UCK1 or UCK2 or UCKL1 | -
HMR_5301No1: (No1) | pmet_HMR_5301 [cytosol] + 8.6806e-05 prot_Q9HA47 [extracellular] -> GDP [cytosol] + H+ [cytosol] + UMP [cytosol] | several | - | UCK1 | -
HMR_5301No2: (No2) | pmet_HMR_5301 [cytosol] + 8.6806e-05 prot_Q9BZX2 [extracellular] -> GDP [cytosol] + H+ [cytosol] + UMP [cytosol] | several | - | UCK2 | -
HMR_5301No3: (No3) | pmet_HMR_5301 [cytosol] + 8.6806e-05 prot_Q9NWZ5 [extracellular] -> GDP [cytosol] + H+ [cytosol] + UMP [cytosol] | several | - | UCKL1 | -
arm_HMR_7144: (arm) | ADP-ribose + H2O -> pmet_HMR_7144 | cytosol | - | TRPM2 or NUDT5 or ADPRM or NUDT9 | -
HMR_7144No1: (No1) | pmet_HMR_7144 [cytosol] + 7.9365e-06 prot_O94759 [extracellular] -> AMP [cytosol] + 2 H+ [cytosol] + ribose-5-phosphate [cytosol] | several | - | TRPM2 | -
HMR_7144No2: (No2) | pmet_HMR_7144 [cytosol] + 7.9365e-06 prot_Q9UKK9 [extracellular] -> AMP [cytosol] + 2 H+ [cytosol] + ribose-5-phosphate [cytosol] | several | - | NUDT5 | -
HMR_7144No3: (No3) | pmet_HMR_7144 [cytosol] + 7.9365e-06 prot_Q3LIE5 [extracellular] -> AMP [cytosol] + 2 H+ [cytosol] + ribose-5-phosphate [cytosol] | several | - | ADPRM | -
HMR_7144No4: (No4) | pmet_HMR_7144 [cytosol] + 7.9365e-06 prot_Q9BW91 [extracellular] -> AMP [cytosol] + 2 H+ [cytosol] + ribose-5-phosphate [cytosol] | several | - | NUDT9 | -
HMR_8755No1: (No1) | H2O [peroxisome] + hypoxanthine [peroxisome] + O2 [peroxisome] + 9.2593e-06 prot_P47989 [extracellular] -> H2O2 [peroxisome] + xanthine [peroxisome] | several | - | XDH | -
HMR_4648No1: (No1) | H2O [peroxisome] + NAD+ [peroxisome] + xanthine [peroxisome] + 1.5154e-05 prot_P47989 [extracellular] -> H+ [peroxisome] + NADH [peroxisome] + urate [peroxisome] | several | - | XDH | -
HMR_4650No1: (No1) | H2O [peroxisome] + O2 [peroxisome] + xanthine [peroxisome] + 1.5154e-05 prot_P47989 [extracellular] -> H2O2 [peroxisome] + urate [peroxisome] | several | - | XDH | -
arm_HMR_4016: (arm) | ADP + GTP -> pmet_HMR_4016 | cytosol | - | NME1-NME2 or NME3 or NME4 or NME5 or NME7 or NME6 or NME1 or NME2 | -
HMR_4016No1: (No1) | pmet_HMR_4016 [cytosol] + 5.623e-06 prot_Q13232 [extracellular] -> ATP [cytosol] + GDP [cytosol] | several | - | NME3 | -
HMR_4016No2: (No2) | pmet_HMR_4016 [cytosol] + 5.623e-06 prot_O00746 [extracellular] -> ATP [cytosol] + GDP [cytosol] | several | - | NME4 | -
HMR_4016No3: (No3) | pmet_HMR_4016 [cytosol] + 5.623e-06 prot_P56597 [extracellular] -> ATP [cytosol] + GDP [cytosol] | several | - | NME5 | -
HMR_4016No4: (No4) | pmet_HMR_4016 [cytosol] + 5.623e-06 prot_Q9Y5B8 [extracellular] -> ATP [cytosol] + GDP [cytosol] | several | - | NME7 | -
HMR_4016No5: (No5) | pmet_HMR_4016 [cytosol] + 5.623e-06 prot_O75414 [extracellular] -> ATP [cytosol] + GDP [cytosol] | several | - | NME6 | -
HMR_4016No6: (No6) | pmet_HMR_4016 [cytosol] + 5.623e-06 prot_P15531 [extracellular] -> ATP [cytosol] + GDP [cytosol] | several | - | NME1 | -
HMR_4016No7: (No7) | pmet_HMR_4016 [cytosol] + 5.623e-06 prot_P22392 [extracellular] -> ATP [cytosol] + GDP [cytosol] | several | - | NME2 | -
arm_HMR_4018: (arm) | ADP + GTP -> pmet_HMR_4018 | mitochondria | - | NME1-NME2 or NME3 or NME4 or NME5 or NME7 or NME6 or NME1 or NME2 | -
HMR_4018No1: (No1) | 5.623e-06 prot_Q13232 [extracellular] + pmet_HMR_4018 [mitochondria] -> ATP [mitochondria] + GDP [mitochondria] | several | - | NME3 | -
HMR_4018No2: (No2) | 5.623e-06 prot_O00746 [extracellular] + pmet_HMR_4018 [mitochondria] -> ATP [mitochondria] + GDP [mitochondria] | several | - | NME4 | -
HMR_4018No3: (No3) | 5.623e-06 prot_P56597 [extracellular] + pmet_HMR_4018 [mitochondria] -> ATP [mitochondria] + GDP [mitochondria] | several | - | NME5 | -
HMR_4018No4: (No4) | 5.623e-06 prot_Q9Y5B8 [extracellular] + pmet_HMR_4018 [mitochondria] -> ATP [mitochondria] + GDP [mitochondria] | several | - | NME7 | -
HMR_4018No5: (No5) | 5.623e-06 prot_O75414 [extracellular] + pmet_HMR_4018 [mitochondria] -> ATP [mitochondria] + GDP [mitochondria] | several | - | NME6 | -
HMR_4018No6: (No6) | 5.623e-06 prot_P15531 [extracellular] + pmet_HMR_4018 [mitochondria] -> ATP [mitochondria] + GDP [mitochondria] | several | - | NME1 | -
HMR_4018No7: (No7) | 5.623e-06 prot_P22392 [extracellular] + pmet_HMR_4018 [mitochondria] -> ATP [mitochondria] + GDP [mitochondria] | several | - | NME2 | -
arm_HMR_4420: (arm) | ADP + dATP -> pmet_HMR_4420 | mitochondria | - | NME1-NME2 or NME3 or NME4 or NME5 or NME7 or NME6 or NME1 or NME2 | -
HMR_4420No1: (No1) | 1.9841e-07 prot_Q13232 [extracellular] + pmet_HMR_4420 [mitochondria] -> ATP [mitochondria] + dADP [mitochondria] | several | - | NME3 | -
HMR_4420No2: (No2) | 1.9841e-07 prot_O00746 [extracellular] + pmet_HMR_4420 [mitochondria] -> ATP [mitochondria] + dADP [mitochondria] | several | - | NME4 | -
HMR_4420No3: (No3) | 1.9841e-07 prot_P56597 [extracellular] + pmet_HMR_4420 [mitochondria] -> ATP [mitochondria] + dADP [mitochondria] | several | - | NME5 | -
HMR_4420No4: (No4) | 1.9841e-07 prot_Q9Y5B8 [extracellular] + pmet_HMR_4420 [mitochondria] -> ATP [mitochondria] + dADP [mitochondria] | several | - | NME7 | -
HMR_4420No5: (No5) | 1.9841e-07 prot_O75414 [extracellular] + pmet_HMR_4420 [mitochondria] -> ATP [mitochondria] + dADP [mitochondria] | several | - | NME6 | -
HMR_4420No6: (No6) | 1.9841e-07 prot_P15531 [extracellular] + pmet_HMR_4420 [mitochondria] -> ATP [mitochondria] + dADP [mitochondria] | several | - | NME1 | -
HMR_4420No7: (No7) | 1.9841e-07 prot_P22392 [extracellular] + pmet_HMR_4420 [mitochondria] -> ATP [mitochondria] + dADP [mitochondria] | several | - | NME2 | -
arm_HMR_4572: (arm) | ADP + dGTP -> pmet_HMR_4572 | mitochondria | - | NME1-NME2 or NME3 or NME4 or NME5 or NME7 or NME6 or NME1 or NME2 | -
HMR_4572No1: (No1) | 1.9841e-07 prot_Q13232 [extracellular] + pmet_HMR_4572 [mitochondria] -> ATP [mitochondria] + dGDP [mitochondria] | several | - | NME3 | -
HMR_4572No2: (No2) | 1.9841e-07 prot_O00746 [extracellular] + pmet_HMR_4572 [mitochondria] -> ATP [mitochondria] + dGDP [mitochondria] | several | - | NME4 | -
HMR_4572No3: (No3) | 1.9841e-07 prot_P56597 [extracellular] + pmet_HMR_4572 [mitochondria] -> ATP [mitochondria] + dGDP [mitochondria] | several | - | NME5 | -
HMR_4572No4: (No4) | 1.9841e-07 prot_Q9Y5B8 [extracellular] + pmet_HMR_4572 [mitochondria] -> ATP [mitochondria] + dGDP [mitochondria] | several | - | NME7 | -
HMR_4572No5: (No5) | 1.9841e-07 prot_O75414 [extracellular] + pmet_HMR_4572 [mitochondria] -> ATP [mitochondria] + dGDP [mitochondria] | several | - | NME6 | -
HMR_4572No6: (No6) | 1.9841e-07 prot_P15531 [extracellular] + pmet_HMR_4572 [mitochondria] -> ATP [mitochondria] + dGDP [mitochondria] | several | - | NME1 | -
HMR_4572No7: (No7) | 1.9841e-07 prot_P22392 [extracellular] + pmet_HMR_4572 [mitochondria] -> ATP [mitochondria] + dGDP [mitochondria] | several | - | NME2 | -
arm_HMR_4002_REV: (reversible) (arm) | AMP + ATP -> pmet_HMR_4002_REV | cytosol | - | AK2 or AK6 or AK1 or AK7 or AK3 or AK5 or AK9 or AK4 or AK8 or TAF9 | -
HMR_4002_REVNo1: (reversible) (No1) | 3.1584e-07 prot_P54819 [extracellular] + pmet_HMR_4002_REV [cytosol] -> 2 ADP [cytosol] | several | - | AK2 | -
HMR_4002_REVNo2: (reversible) (No2) | 3.1584e-07 prot_Q9Y3D8 [extracellular] + pmet_HMR_4002_REV [cytosol] -> 2 ADP [cytosol] | several | - | AK6 | -
HMR_4002_REVNo3: (reversible) (No3) | 3.1584e-07 prot_P00568 [extracellular] + pmet_HMR_4002_REV [cytosol] -> 2 ADP [cytosol] | several | - | AK1 | -
HMR_4002_REVNo4: (reversible) (No4) | 3.1584e-07 prot_Q96M32 [extracellular] + pmet_HMR_4002_REV [cytosol] -> 2 ADP [cytosol] | several | - | AK7 | -
HMR_4002_REVNo5: (reversible) (No5) | 2.3742e-06 prot_Q9UIJ7 [extracellular] + pmet_HMR_4002_REV [cytosol] -> 2 ADP [cytosol] | several | - | AK3 | -
HMR_4002_REVNo6: (reversible) (No6) | 3.1584e-07 prot_Q9Y6K8 [extracellular] + pmet_HMR_4002_REV [cytosol] -> 2 ADP [cytosol] | several | - | AK5 | -
HMR_4002_REVNo7: (reversible) (No7) | 1.0522e-06 prot_Q5TCS8 [extracellular] + pmet_HMR_4002_REV [cytosol] -> 2 ADP [cytosol] | several | - | AK9 | -
HMR_4002_REVNo8: (reversible) (No8) | 1.0522e-06 prot_P27144 [extracellular] + pmet_HMR_4002_REV [cytosol] -> 2 ADP [cytosol] | several | - | AK4 | -
HMR_4002_REVNo9: (reversible) (No9) | 3.1584e-07 prot_Q96MA6 [extracellular] + pmet_HMR_4002_REV [cytosol] -> 2 ADP [cytosol] | several | - | AK8 | -
arm_HMR_4004_REV: (reversible) (arm) | AMP + ATP -> pmet_HMR_4004_REV | mitochondria | - | AK2 or AK6 or AK1 or AK7 or AK3 or AK5 or AK9 or AK4 or AK8 or TAF9 | -
HMR_4004_REVNo1: (reversible) (No1) | 3.1584e-07 prot_P54819 [extracellular] + pmet_HMR_4004_REV [mitochondria] -> 2 ADP [mitochondria] | several | - | AK2 | -
HMR_4004_REVNo2: (reversible) (No2) | 3.1584e-07 prot_Q9Y3D8 [extracellular] + pmet_HMR_4004_REV [mitochondria] -> 2 ADP [mitochondria] | several | - | AK6 | -
HMR_4004_REVNo3: (reversible) (No3) | 3.1584e-07 prot_P00568 [extracellular] + pmet_HMR_4004_REV [mitochondria] -> 2 ADP [mitochondria] | several | - | AK1 | -
HMR_4004_REVNo4: (reversible) (No4) | 3.1584e-07 prot_Q96M32 [extracellular] + pmet_HMR_4004_REV [mitochondria] -> 2 ADP [mitochondria] | several | - | AK7 | -
HMR_4004_REVNo5: (reversible) (No5) | 2.3742e-06 prot_Q9UIJ7 [extracellular] + pmet_HMR_4004_REV [mitochondria] -> 2 ADP [mitochondria] | several | - | AK3 | -
HMR_4004_REVNo6: (reversible) (No6) | 3.1584e-07 prot_Q9Y6K8 [extracellular] + pmet_HMR_4004_REV [mitochondria] -> 2 ADP [mitochondria] | several | - | AK5 | -
HMR_4004_REVNo7: (reversible) (No7) | 1.0522e-06 prot_Q5TCS8 [extracellular] + pmet_HMR_4004_REV [mitochondria] -> 2 ADP [mitochondria] | several | - | AK9 | -
HMR_4004_REVNo8: (reversible) (No8) | 1.0522e-06 prot_P27144 [extracellular] + pmet_HMR_4004_REV [mitochondria] -> 2 ADP [mitochondria] | several | - | AK4 | -
HMR_4004_REVNo9: (reversible) (No9) | 3.1584e-07 prot_Q96MA6 [extracellular] + pmet_HMR_4004_REV [mitochondria] -> 2 ADP [mitochondria] | several | - | AK8 | -
arm_HMR_4016_REV: (reversible) (arm) | ATP + GDP -> pmet_HMR_4016_REV | cytosol | - | NME1-NME2 or NME3 or NME4 or NME5 or NME7 or NME6 or NME1 or NME2 | -
HMR_4016_REVNo1: (reversible) (No1) | 1.0522e-06 prot_Q13232 [extracellular] + pmet_HMR_4016_REV [cytosol] -> ADP [cytosol] + GTP [cytosol] | several | - | NME3 | -
HMR_4016_REVNo2: (reversible) (No2) | 1.0522e-06 prot_O00746 [extracellular] + pmet_HMR_4016_REV [cytosol] -> ADP [cytosol] + GTP [cytosol] | several | - | NME4 | -
HMR_4016_REVNo3: (reversible) (No3) | 1.0522e-06 prot_P56597 [extracellular] + pmet_HMR_4016_REV [cytosol] -> ADP [cytosol] + GTP [cytosol] | several | - | NME5 | -
HMR_4016_REVNo4: (reversible) (No4) | 1.0522e-06 prot_Q9Y5B8 [extracellular] + pmet_HMR_4016_REV [cytosol] -> ADP [cytosol] + GTP [cytosol] | several | - | NME7 | -
HMR_4016_REVNo5: (reversible) (No5) | 1.0522e-06 prot_O75414 [extracellular] + pmet_HMR_4016_REV [cytosol] -> ADP [cytosol] + GTP [cytosol] | several | - | NME6 | -
HMR_4016_REVNo6: (reversible) (No6) | 1.0522e-06 prot_P15531 [extracellular] + pmet_HMR_4016_REV [cytosol] -> ADP [cytosol] + GTP [cytosol] | several | - | NME1 | -
HMR_4016_REVNo7: (reversible) (No7) | 1.0522e-06 prot_P22392 [extracellular] + pmet_HMR_4016_REV [cytosol] -> ADP [cytosol] + GTP [cytosol] | several | - | NME2 | -
arm_HMR_4018_REV: (reversible) (arm) | ATP + GDP -> pmet_HMR_4018_REV | mitochondria | - | NME1-NME2 or NME3 or NME4 or NME5 or NME7 or NME6 or NME1 or NME2 | -
HMR_4018_REVNo1: (reversible) (No1) | 1.0522e-06 prot_Q13232 [extracellular] + pmet_HMR_4018_REV [mitochondria] -> ADP [mitochondria] + GTP [mitochondria] | several | - | NME3 | -
HMR_4018_REVNo2: (reversible) (No2) | 1.0522e-06 prot_O00746 [extracellular] + pmet_HMR_4018_REV [mitochondria] -> ADP [mitochondria] + GTP [mitochondria] | several | - | NME4 | -
HMR_4018_REVNo3: (reversible) (No3) | 1.0522e-06 prot_P56597 [extracellular] + pmet_HMR_4018_REV [mitochondria] -> ADP [mitochondria] + GTP [mitochondria] | several | - | NME5 | -
HMR_4018_REVNo4: (reversible) (No4) | 1.0522e-06 prot_Q9Y5B8 [extracellular] + pmet_HMR_4018_REV [mitochondria] -> ADP [mitochondria] + GTP [mitochondria] | several | - | NME7 | -
HMR_4018_REVNo5: (reversible) (No5) | 1.0522e-06 prot_O75414 [extracellular] + pmet_HMR_4018_REV [mitochondria] -> ADP [mitochondria] + GTP [mitochondria] | several | - | NME6 | -
HMR_4018_REVNo6: (reversible) (No6) | 1.0522e-06 prot_P15531 [extracellular] + pmet_HMR_4018_REV [mitochondria] -> ADP [mitochondria] + GTP [mitochondria] | several | - | NME1 | -
HMR_4018_REVNo7: (reversible) (No7) | 1.0522e-06 prot_P22392 [extracellular] + pmet_HMR_4018_REV [mitochondria] -> ADP [mitochondria] + GTP [mitochondria] | several | - | NME2 | -
HMR_6609 | allantoin + H2O -> allantoate + H+ | cytosol | 3.5.2.5 | - | -
HMR_6609_REV: (reversible) | allantoate + H+ -> allantoin + H2O | cytosol | 3.5.2.5 | - | -
arm_HMR_4486: (arm) | glucose + ITP -> pmet_HMR_4486 | cytosol | - | HKDC1 or HK1 or HK2 or HK3 | -
HMR_4486No1: (No1) | 2.7503e-06 prot_Q2TB90 [extracellular] + pmet_HMR_4486 [cytosol] -> glucose-6-phosphate [cytosol] + H+ [cytosol] + IDP [cytosol] | several | - | HKDC1 | -
arm_HMR_4291_REV: (reversible) (arm) | ATP + IDP -> pmet_HMR_4291_REV | cytosol | - | NME1-NME2 or NME3 or NME4 or NME5 or NME7 or NME6 or NME1 or NME2 | -
HMR_4291_REVNo1: (reversible) (No1) | 1.0522e-06 prot_Q13232 [extracellular] + pmet_HMR_4291_REV [cytosol] -> ADP [cytosol] + ITP [cytosol] | several | - | NME3 | -
arm_HMR_4488: (arm) | fructose + ITP -> pmet_HMR_4488 | cytosol | - | HKDC1 or HK1 or HK2 or HK3 | -
HMR_4488No1: (No1) | 2.7503e-06 prot_Q2TB90 [extracellular] + pmet_HMR_4488 [cytosol] -> fructose-6-phosphate [cytosol] + H+ [cytosol] + IDP [cytosol] | several | - | HKDC1 | -
HMR_4488No2: (No2) | 2.7503e-06 prot_P19367 [extracellular] + pmet_HMR_4488 [cytosol] -> fructose-6-phosphate [cytosol] + H+ [cytosol] + IDP [cytosol] | several | - | HK1 | -
HMR_4488No3: (No3) | 2.7503e-06 prot_P52789 [extracellular] + pmet_HMR_4488 [cytosol] -> fructose-6-phosphate [cytosol] + H+ [cytosol] + IDP [cytosol] | several | - | HK2 | -
HMR_4488No4: (No4) | 2.7503e-06 prot_P52790 [extracellular] + pmet_HMR_4488 [cytosol] -> fructose-6-phosphate [cytosol] + H+ [cytosol] + IDP [cytosol] | several | - | HK3 | -
arm_HMR_4492: (arm) | ITP + mannose -> pmet_HMR_4492 | cytosol | - | HKDC1 or HK1 or HK2 or HK3 | -
HMR_4492No1: (No1) | 2.7503e-06 prot_Q2TB90 [extracellular] + pmet_HMR_4492 [cytosol] -> H+ [cytosol] + IDP [cytosol] + mannose-6-phosphate [cytosol] | several | - | HKDC1 | -
HMR_4492No2: (No2) | 2.7503e-06 prot_P19367 [extracellular] + pmet_HMR_4492 [cytosol] -> H+ [cytosol] + IDP [cytosol] + mannose-6-phosphate [cytosol] | several | - | HK1 | -
HMR_4492No3: (No3) | 2.7503e-06 prot_P52789 [extracellular] + pmet_HMR_4492 [cytosol] -> H+ [cytosol] + IDP [cytosol] + mannose-6-phosphate [cytosol] | several | - | HK2 | -
HMR_4492No4: (No4) | 2.7503e-06 prot_P52790 [extracellular] + pmet_HMR_4492 [cytosol] -> H+ [cytosol] + IDP [cytosol] + mannose-6-phosphate [cytosol] | several | - | HK3 | -
arm_HMR_4495: (arm) | glucosamine + ITP -> pmet_HMR_4495 | cytosol | - | HKDC1 or HK1 or HK2 or HK3 | -
HMR_4495No1: (No1) | 2.7503e-06 prot_Q2TB90 [extracellular] + pmet_HMR_4495 [cytosol] -> glucosamine-6-phosphate [cytosol] + H+ [cytosol] + IDP [cytosol] | several | - | HKDC1 | -
HMR_4495No2: (No2) | 2.7503e-06 prot_P19367 [extracellular] + pmet_HMR_4495 [cytosol] -> glucosamine-6-phosphate [cytosol] + H+ [cytosol] + IDP [cytosol] | several | - | HK1 | -
HMR_4495No3: (No3) | 2.7503e-06 prot_P52789 [extracellular] + pmet_HMR_4495 [cytosol] -> glucosamine-6-phosphate [cytosol] + H+ [cytosol] + IDP [cytosol] | several | - | HK2 | -
HMR_4495No4: (No4) | 2.7503e-06 prot_P52790 [extracellular] + pmet_HMR_4495 [cytosol] -> glucosamine-6-phosphate [cytosol] + H+ [cytosol] + IDP [cytosol] | several | - | HK3 | -
arm_HMR_4291: (arm) | ADP + ITP -> pmet_HMR_4291 | cytosol | - | NME1-NME2 or NME3 or NME4 or NME5 or NME7 or NME6 or NME1 or NME2 | -
HMR_4291No1: (No1) | 1.9841e-07 prot_Q13232 [extracellular] + pmet_HMR_4291 [cytosol] -> ATP [cytosol] + IDP [cytosol] | several | - | NME3 | -
HMR_4291No2: (No2) | 1.9841e-07 prot_O00746 [extracellular] + pmet_HMR_4291 [cytosol] -> ATP [cytosol] + IDP [cytosol] | several | - | NME4 | -
HMR_4291No3: (No3) | 1.9841e-07 prot_P56597 [extracellular] + pmet_HMR_4291 [cytosol] -> ATP [cytosol] + IDP [cytosol] | several | - | NME5 | -
HMR_4291No4: (No4) | 1.9841e-07 prot_Q9Y5B8 [extracellular] + pmet_HMR_4291 [cytosol] -> ATP [cytosol] + IDP [cytosol] | several | - | NME7 | -
HMR_4291No5: (No5) | 1.9841e-07 prot_O75414 [extracellular] + pmet_HMR_4291 [cytosol] -> ATP [cytosol] + IDP [cytosol] | several | - | NME6 | -
HMR_4291No6: (No6) | 1.9841e-07 prot_P15531 [extracellular] + pmet_HMR_4291 [cytosol] -> ATP [cytosol] + IDP [cytosol] | several | - | NME1 | -
HMR_4291No7: (No7) | 1.9841e-07 prot_P22392 [extracellular] + pmet_HMR_4291 [cytosol] -> ATP [cytosol] + IDP [cytosol] | several | - | NME2 | -
HMR_4291_REVNo2: (reversible) (No2) | 1.0522e-06 prot_O00746 [extracellular] + pmet_HMR_4291_REV [cytosol] -> ADP [cytosol] + ITP [cytosol] | several | - | NME4 | -
HMR_4291_REVNo3: (reversible) (No3) | 1.0522e-06 prot_P56597 [extracellular] + pmet_HMR_4291_REV [cytosol] -> ADP [cytosol] + ITP [cytosol] | several | - | NME5 | -
HMR_4291_REVNo4: (reversible) (No4) | 1.0522e-06 prot_Q9Y5B8 [extracellular] + pmet_HMR_4291_REV [cytosol] -> ADP [cytosol] + ITP [cytosol] | several | - | NME7 | -
HMR_4291_REVNo5: (reversible) (No5) | 1.0522e-06 prot_O75414 [extracellular] + pmet_HMR_4291_REV [cytosol] -> ADP [cytosol] + ITP [cytosol] | several | - | NME6 | -
HMR_4291_REVNo6: (reversible) (No6) | 1.0522e-06 prot_P15531 [extracellular] + pmet_HMR_4291_REV [cytosol] -> ADP [cytosol] + ITP [cytosol] | several | - | NME1 | -
HMR_4291_REVNo7: (reversible) (No7) | 1.0522e-06 prot_P22392 [extracellular] + pmet_HMR_4291_REV [cytosol] -> ADP [cytosol] + ITP [cytosol] | several | - | NME2 | -
HMR_4486No2: (No2) | 2.7503e-06 prot_P19367 [extracellular] + pmet_HMR_4486 [cytosol] -> glucose-6-phosphate [cytosol] + H+ [cytosol] + IDP [cytosol] | several | - | HK1 | -
HMR_4486No3: (No3) | 2.7503e-06 prot_P52789 [extracellular] + pmet_HMR_4486 [cytosol] -> glucose-6-phosphate [cytosol] + H+ [cytosol] + IDP [cytosol] | several | - | HK2 | -
HMR_4486No4: (No4) | 2.7503e-06 prot_P52790 [extracellular] + pmet_HMR_4486 [cytosol] -> glucose-6-phosphate [cytosol] + H+ [cytosol] + IDP [cytosol] | several | - | HK3 | -
arm_HMR_6603: (arm) | H2O2 + urate -> pmet_HMR_6603 | extracellular | - | PRDX6 or EPX or PXDN or PXDNL or LPO | -
HMR_6603No1: (No1) | 2.9026e-07 prot_P30041 + pmet_HMR_6603 -> alloxan + 2 H+ + urea | extracellular | - | PRDX6 | -
arm_HMR_6603_REV: (reversible) (arm) | alloxan + 2 H+ + urea -> pmet_HMR_6603_REV | extracellular | - | PRDX6 or EPX or PXDN or PXDNL or LPO | -
HMR_6603_REVNo1: (reversible) (No1) | 1.3275e-08 prot_P30041 + pmet_HMR_6603_REV -> H2O2 + urate | extracellular | - | PRDX6 | -
HMR_6603_REVNo2: (reversible) (No2) | 2.0425e-05 prot_P11678 + pmet_HMR_6603_REV -> H2O2 + urate | extracellular | - | EPX | -
HMR_6603_REVNo3: (reversible) (No3) | 2.0425e-05 prot_Q92626 + pmet_HMR_6603_REV -> H2O2 + urate | extracellular | - | PXDN | -
HMR_6603_REVNo4: (reversible) (No4) | 2.0425e-05 prot_A1KZ92 + pmet_HMR_6603_REV -> H2O2 + urate | extracellular | - | PXDNL | -
HMR_6603_REVNo5: (reversible) (No5) | 2.0425e-05 prot_P22079 + pmet_HMR_6603_REV -> H2O2 + urate | extracellular | - | LPO | -
HMR_6603No2: (No2) | 4.5314e-05 prot_P11678 + pmet_HMR_6603 -> alloxan + 2 H+ + urea | extracellular | - | EPX | -
HMR_6603No3: (No3) | 4.5314e-05 prot_Q92626 + pmet_HMR_6603 -> alloxan + 2 H+ + urea | extracellular | - | PXDN | -
HMR_6603No4: (No4) | 4.5314e-05 prot_A1KZ92 + pmet_HMR_6603 -> alloxan + 2 H+ + urea | extracellular | - | PXDNL | -
HMR_6603No5: (No5) | 4.5314e-05 prot_P22079 + pmet_HMR_6603 -> alloxan + 2 H+ + urea | extracellular | - | LPO | -